modelKMX_Hemoglobin (edkerk/pcSecYeastSpecies): Reactions with no subsystem (part 91 of 106)
Organism: an organism or community that the file does not name
17128 reactions and 738 genes.

15710. r_KLMA_80361_peptide_translation
   647 ATP + 1294 H2O + 647 GTP + 21 Val-tRNA(Val) + 30 Ile-tRNA(Ile) + 33 Leu-tRNA(Leu) + 9 Met-tRNA(Met) + 6 Cys-tRNA(Cys) + 12 His-tRNA(His) + 7 Tyr-tRNA(Tyr) + 31 Ala-tRNA(Ala) + 17 Asn-tRNA(Asn) + 11 Gln-tRNA(Gln) + 17 Gly-tRNA(Gly) + 15 Lys-tRNA(Lys) + 7 Phe-tRNA(Phe) + 10 Pro-tRNA(Pro) + 22 Ser-tRNA(Ser) + 20 Thr-tRNA(Thr) + 22 Asp-tRNA(Asp) + 15 s_0428 + 18 s_0748 -> 1294 H+ + 647 ADP + 1294 phosphate + 647 GDP + 21 tRNA(Val), cytoplasmic + 30 tRNA(Ile), cytoplasmic + 33 tRNA(Leu), cytoplasmic + 9 tRNA(Met), cytoplasmic + 6 tRNA(Cys), cytoplasmic + 12 tRNA(His), cytoplasmic + 7 tRNA(Tyr), cytoplasmic + 31 tRNA(Ala), cytoplasmic + 17 tRNA(Asn), cytoplasmic + 11 tRNA(Gln), cytoplasmic + 17 tRNA(Gly), cytoplasmic + 15 tRNA(Lys), cytoplasmic + 7 tRNA(Phe), cytoplasmic + 10 tRNA(Pro), cytoplasmic + 22 tRNA(Ser), cytoplasmic + 20 tRNA(Thr), cytoplasmic + 22 tRNA(Asp), cytoplasmic + KLMA 80361 peptide + 15 s_1583 + 18 s_1591  (cytoplasm)

15711. r_KLMA_80367_peptide_translation
   1303 ATP + 2606 H2O + 1303 GTP + 44 Val-tRNA(Val) + 38 Ile-tRNA(Ile) + 47 Leu-tRNA(Leu) + Trp-tRNA(Trp) + 7 Met-tRNA(Met) + 2 Cys-tRNA(Cys) + 5 His-tRNA(His) + 12 Tyr-tRNA(Tyr) + 65 Ala-tRNA(Ala) + 32 Asn-tRNA(Asn) + 18 Gln-tRNA(Gln) + 55 Gly-tRNA(Gly) + 50 Lys-tRNA(Lys) + 28 Phe-tRNA(Phe) + 28 Pro-tRNA(Pro) + 42 Ser-tRNA(Ser) + 49 Thr-tRNA(Thr) + 45 Asp-tRNA(Asp) + 29 s_0428 + 54 s_0748 -> 2606 H+ + 1303 ADP + 2606 phosphate + 1303 GDP + 44 tRNA(Val), cytoplasmic + 38 tRNA(Ile), cytoplasmic + 47 tRNA(Leu), cytoplasmic + tRNA(Trp), cytoplasmic + 7 tRNA(Met), cytoplasmic + 2 tRNA(Cys), cytoplasmic + 5 tRNA(His), cytoplasmic + 12 tRNA(Tyr), cytoplasmic + 65 tRNA(Ala), cytoplasmic + 32 tRNA(Asn), cytoplasmic + 18 tRNA(Gln), cytoplasmic + 55 tRNA(Gly), cytoplasmic + 50 tRNA(Lys), cytoplasmic + 28 tRNA(Phe), cytoplasmic + 28 tRNA(Pro), cytoplasmic + 42 tRNA(Ser), cytoplasmic + 49 tRNA(Thr), cytoplasmic + 45 tRNA(Asp), cytoplasmic + KLMA 80367 peptide + 29 s_1583 + 54 s_1591  (cytoplasm)

15712. r_KLMA_80369_peptide_translation
   2149 ATP + 4298 H2O + 2149 GTP + 83 Val-tRNA(Val) + 71 Ile-tRNA(Ile) + 97 Leu-tRNA(Leu) + 22 Trp-tRNA(Trp) + 17 Met-tRNA(Met) + 11 Cys-tRNA(Cys) + 21 His-tRNA(His) + 49 Tyr-tRNA(Tyr) + 57 Ala-tRNA(Ala) + 45 Asn-tRNA(Asn) + 20 Gln-tRNA(Gln) + 54 Gly-tRNA(Gly) + 95 Lys-tRNA(Lys) + 50 Phe-tRNA(Phe) + 52 Pro-tRNA(Pro) + 61 Ser-tRNA(Ser) + 63 Thr-tRNA(Thr) + 75 Asp-tRNA(Asp) + 46 s_0428 + 85 s_0748 -> 4298 H+ + 2149 ADP + 4298 phosphate + 2149 GDP + 83 tRNA(Val), cytoplasmic + 71 tRNA(Ile), cytoplasmic + 97 tRNA(Leu), cytoplasmic + 22 tRNA(Trp), cytoplasmic + 17 tRNA(Met), cytoplasmic + 11 tRNA(Cys), cytoplasmic + 21 tRNA(His), cytoplasmic + 49 tRNA(Tyr), cytoplasmic + 57 tRNA(Ala), cytoplasmic + 45 tRNA(Asn), cytoplasmic + 20 tRNA(Gln), cytoplasmic + 54 tRNA(Gly), cytoplasmic + 95 tRNA(Lys), cytoplasmic + 50 tRNA(Phe), cytoplasmic + 52 tRNA(Pro), cytoplasmic + 61 tRNA(Ser), cytoplasmic + 63 tRNA(Thr), cytoplasmic + 75 tRNA(Asp), cytoplasmic + KLMA 80369 peptide + 46 s_1583 + 85 s_1591  (cytoplasm)

15713. r_KLMA_80375_peptide_translation
   1081 ATP + 2162 H2O + 1081 GTP + 25 Val-tRNA(Val) + 36 Ile-tRNA(Ile) + 71 Leu-tRNA(Leu) + 3 Trp-tRNA(Trp) + 10 Met-tRNA(Met) + 6 Cys-tRNA(Cys) + 13 His-tRNA(His) + 22 Tyr-tRNA(Tyr) + 20 Ala-tRNA(Ala) + 44 Asn-tRNA(Asn) + 21 Gln-tRNA(Gln) + 21 Gly-tRNA(Gly) + 46 Lys-tRNA(Lys) + 21 Phe-tRNA(Phe) + 23 Pro-tRNA(Pro) + 38 Ser-tRNA(Ser) + 28 Thr-tRNA(Thr) + 38 Asp-tRNA(Asp) + 22 s_0428 + 32 s_0748 -> 2162 H+ + 1081 ADP + 2162 phosphate + 1081 GDP + 25 tRNA(Val), cytoplasmic + 36 tRNA(Ile), cytoplasmic + 71 tRNA(Leu), cytoplasmic + 3 tRNA(Trp), cytoplasmic + 10 tRNA(Met), cytoplasmic + 6 tRNA(Cys), cytoplasmic + 13 tRNA(His), cytoplasmic + 22 tRNA(Tyr), cytoplasmic + 20 tRNA(Ala), cytoplasmic + 44 tRNA(Asn), cytoplasmic + 21 tRNA(Gln), cytoplasmic + 21 tRNA(Gly), cytoplasmic + 46 tRNA(Lys), cytoplasmic + 21 tRNA(Phe), cytoplasmic + 23 tRNA(Pro), cytoplasmic + 38 tRNA(Ser), cytoplasmic + 28 tRNA(Thr), cytoplasmic + 38 tRNA(Asp), cytoplasmic + KLMA 80375 peptide + 22 s_1583 + 32 s_1591  (cytoplasm)

15714. r_KLMA_80379_peptide_translation
   941 ATP + 1882 H2O + 941 GTP + 48 Val-tRNA(Val) + 29 Ile-tRNA(Ile) + 56 Leu-tRNA(Leu) + 13 Trp-tRNA(Trp) + 17 Met-tRNA(Met) + 8 Cys-tRNA(Cys) + 10 His-tRNA(His) + 26 Tyr-tRNA(Tyr) + 34 Ala-tRNA(Ala) + 19 Asn-tRNA(Asn) + 15 Gln-tRNA(Gln) + 13 Gly-tRNA(Gly) + 21 Lys-tRNA(Lys) + 28 Phe-tRNA(Phe) + 25 Pro-tRNA(Pro) + 31 Ser-tRNA(Ser) + 26 Thr-tRNA(Thr) + 13 Asp-tRNA(Asp) + 17 s_0428 + 21 s_0748 -> 1882 H+ + 941 ADP + 1882 phosphate + 941 GDP + 48 tRNA(Val), cytoplasmic + 29 tRNA(Ile), cytoplasmic + 56 tRNA(Leu), cytoplasmic + 13 tRNA(Trp), cytoplasmic + 17 tRNA(Met), cytoplasmic + 8 tRNA(Cys), cytoplasmic + 10 tRNA(His), cytoplasmic + 26 tRNA(Tyr), cytoplasmic + 34 tRNA(Ala), cytoplasmic + 19 tRNA(Asn), cytoplasmic + 15 tRNA(Gln), cytoplasmic + 13 tRNA(Gly), cytoplasmic + 21 tRNA(Lys), cytoplasmic + 28 tRNA(Phe), cytoplasmic + 25 tRNA(Pro), cytoplasmic + 31 tRNA(Ser), cytoplasmic + 26 tRNA(Thr), cytoplasmic + 13 tRNA(Asp), cytoplasmic + KLMA 80379 peptide + 17 s_1583 + 21 s_1591  (cytoplasm)

15715. r_KLMA_80389_peptide_translation
   1131 ATP + 2262 H2O + 1131 GTP + 34 Val-tRNA(Val) + 46 Ile-tRNA(Ile) + 55 Leu-tRNA(Leu) + 8 Trp-tRNA(Trp) + 22 Met-tRNA(Met) + 15 Cys-tRNA(Cys) + 6 His-tRNA(His) + 19 Tyr-tRNA(Tyr) + 43 Ala-tRNA(Ala) + 30 Asn-tRNA(Asn) + 12 Gln-tRNA(Gln) + 43 Gly-tRNA(Gly) + 30 Lys-tRNA(Lys) + 49 Phe-tRNA(Phe) + 18 Pro-tRNA(Pro) + 40 Ser-tRNA(Ser) + 43 Thr-tRNA(Thr) + 16 Asp-tRNA(Asp) + 14 s_0428 + 22 s_0748 -> 2262 H+ + 1131 ADP + 2262 phosphate + 1131 GDP + 34 tRNA(Val), cytoplasmic + 46 tRNA(Ile), cytoplasmic + 55 tRNA(Leu), cytoplasmic + 8 tRNA(Trp), cytoplasmic + 22 tRNA(Met), cytoplasmic + 15 tRNA(Cys), cytoplasmic + 6 tRNA(His), cytoplasmic + 19 tRNA(Tyr), cytoplasmic + 43 tRNA(Ala), cytoplasmic + 30 tRNA(Asn), cytoplasmic + 12 tRNA(Gln), cytoplasmic + 43 tRNA(Gly), cytoplasmic + 30 tRNA(Lys), cytoplasmic + 49 tRNA(Phe), cytoplasmic + 18 tRNA(Pro), cytoplasmic + 40 tRNA(Ser), cytoplasmic + 43 tRNA(Thr), cytoplasmic + 16 tRNA(Asp), cytoplasmic + KLMA 80389 peptide + 14 s_1583 + 22 s_1591  (cytoplasm)

15716. r_KLMA_80395_peptide_translation
   849 ATP + 1698 H2O + 849 GTP + 31 Val-tRNA(Val) + 33 Ile-tRNA(Ile) + 43 Leu-tRNA(Leu) + Trp-tRNA(Trp) + 4 Met-tRNA(Met) + 5 Cys-tRNA(Cys) + 10 His-tRNA(His) + 12 Tyr-tRNA(Tyr) + 32 Ala-tRNA(Ala) + 25 Asn-tRNA(Asn) + 17 Gln-tRNA(Gln) + 37 Gly-tRNA(Gly) + 37 Lys-tRNA(Lys) + 18 Phe-tRNA(Phe) + 17 Pro-tRNA(Pro) + 20 Ser-tRNA(Ser) + 19 Thr-tRNA(Thr) + 22 Asp-tRNA(Asp) + 15 s_0428 + 26 s_0748 -> 1698 H+ + 849 ADP + 1698 phosphate + 849 GDP + 31 tRNA(Val), cytoplasmic + 33 tRNA(Ile), cytoplasmic + 43 tRNA(Leu), cytoplasmic + tRNA(Trp), cytoplasmic + 4 tRNA(Met), cytoplasmic + 5 tRNA(Cys), cytoplasmic + 10 tRNA(His), cytoplasmic + 12 tRNA(Tyr), cytoplasmic + 32 tRNA(Ala), cytoplasmic + 25 tRNA(Asn), cytoplasmic + 17 tRNA(Gln), cytoplasmic + 37 tRNA(Gly), cytoplasmic + 37 tRNA(Lys), cytoplasmic + 18 tRNA(Phe), cytoplasmic + 17 tRNA(Pro), cytoplasmic + 20 tRNA(Ser), cytoplasmic + 19 tRNA(Thr), cytoplasmic + 22 tRNA(Asp), cytoplasmic + KLMA 80395 peptide + 15 s_1583 + 26 s_1591  (cytoplasm)

15717. r_KLMA_80406_peptide_translation
   767 ATP + 1534 H2O + 767 GTP + 26 Val-tRNA(Val) + 24 Ile-tRNA(Ile) + 40 Leu-tRNA(Leu) + 4 Trp-tRNA(Trp) + 5 Met-tRNA(Met) + 2 Cys-tRNA(Cys) + 15 His-tRNA(His) + 15 Tyr-tRNA(Tyr) + 29 Ala-tRNA(Ala) + 15 Asn-tRNA(Asn) + 14 Gln-tRNA(Gln) + 19 Gly-tRNA(Gly) + 24 Lys-tRNA(Lys) + 17 Phe-tRNA(Phe) + 15 Pro-tRNA(Pro) + 30 Ser-tRNA(Ser) + 23 Thr-tRNA(Thr) + 26 Asp-tRNA(Asp) + 16 s_0428 + 24 s_0748 -> 1534 H+ + 767 ADP + 1534 phosphate + 767 GDP + 26 tRNA(Val), cytoplasmic + 24 tRNA(Ile), cytoplasmic + 40 tRNA(Leu), cytoplasmic + 4 tRNA(Trp), cytoplasmic + 5 tRNA(Met), cytoplasmic + 2 tRNA(Cys), cytoplasmic + 15 tRNA(His), cytoplasmic + 15 tRNA(Tyr), cytoplasmic + 29 tRNA(Ala), cytoplasmic + 15 tRNA(Asn), cytoplasmic + 14 tRNA(Gln), cytoplasmic + 19 tRNA(Gly), cytoplasmic + 24 tRNA(Lys), cytoplasmic + 17 tRNA(Phe), cytoplasmic + 15 tRNA(Pro), cytoplasmic + 30 tRNA(Ser), cytoplasmic + 23 tRNA(Thr), cytoplasmic + 26 tRNA(Asp), cytoplasmic + KLMA 80406 peptide + 16 s_1583 + 24 s_1591  (cytoplasm)

15718. r_KLMA_80408_peptide_translation
   511 ATP + 1022 H2O + 511 GTP + 8 Val-tRNA(Val) + 17 Ile-tRNA(Ile) + 24 Leu-tRNA(Leu) + 4 Trp-tRNA(Trp) + 10 Met-tRNA(Met) + 14 Cys-tRNA(Cys) + 3 His-tRNA(His) + 12 Tyr-tRNA(Tyr) + 17 Ala-tRNA(Ala) + 12 Asn-tRNA(Asn) + 14 Gln-tRNA(Gln) + 12 Gly-tRNA(Gly) + 20 Lys-tRNA(Lys) + 5 Phe-tRNA(Phe) + 15 Pro-tRNA(Pro) + 12 Ser-tRNA(Ser) + 12 Thr-tRNA(Thr) + 13 Asp-tRNA(Asp) + 18 s_0428 + 13 s_0748 -> 1022 H+ + 511 ADP + 1022 phosphate + 511 GDP + 8 tRNA(Val), cytoplasmic + 17 tRNA(Ile), cytoplasmic + 24 tRNA(Leu), cytoplasmic + 4 tRNA(Trp), cytoplasmic + 10 tRNA(Met), cytoplasmic + 14 tRNA(Cys), cytoplasmic + 3 tRNA(His), cytoplasmic + 12 tRNA(Tyr), cytoplasmic + 17 tRNA(Ala), cytoplasmic + 12 tRNA(Asn), cytoplasmic + 14 tRNA(Gln), cytoplasmic + 12 tRNA(Gly), cytoplasmic + 20 tRNA(Lys), cytoplasmic + 5 tRNA(Phe), cytoplasmic + 15 tRNA(Pro), cytoplasmic + 12 tRNA(Ser), cytoplasmic + 12 tRNA(Thr), cytoplasmic + 13 tRNA(Asp), cytoplasmic + KLMA 80408 peptide + 18 s_1583 + 13 s_1591  (cytoplasm)

15719. r_KLMA_80411_peptide_translation
   1147 ATP + 2294 H2O + 1147 GTP + 40 Val-tRNA(Val) + 29 Ile-tRNA(Ile) + 40 Leu-tRNA(Leu) + 9 Trp-tRNA(Trp) + 23 Met-tRNA(Met) + 4 Cys-tRNA(Cys) + 14 His-tRNA(His) + 27 Tyr-tRNA(Tyr) + 31 Ala-tRNA(Ala) + 41 Asn-tRNA(Asn) + 28 Gln-tRNA(Gln) + 40 Gly-tRNA(Gly) + 19 Lys-tRNA(Lys) + 32 Phe-tRNA(Phe) + 34 Pro-tRNA(Pro) + 55 Ser-tRNA(Ser) + 38 Thr-tRNA(Thr) + 24 Asp-tRNA(Asp) + 21 s_0428 + 24 s_0748 -> 2294 H+ + 1147 ADP + 2294 phosphate + 1147 GDP + 40 tRNA(Val), cytoplasmic + 29 tRNA(Ile), cytoplasmic + 40 tRNA(Leu), cytoplasmic + 9 tRNA(Trp), cytoplasmic + 23 tRNA(Met), cytoplasmic + 4 tRNA(Cys), cytoplasmic + 14 tRNA(His), cytoplasmic + 27 tRNA(Tyr), cytoplasmic + 31 tRNA(Ala), cytoplasmic + 41 tRNA(Asn), cytoplasmic + 28 tRNA(Gln), cytoplasmic + 40 tRNA(Gly), cytoplasmic + 19 tRNA(Lys), cytoplasmic + 32 tRNA(Phe), cytoplasmic + 34 tRNA(Pro), cytoplasmic + 55 tRNA(Ser), cytoplasmic + 38 tRNA(Thr), cytoplasmic + 24 tRNA(Asp), cytoplasmic + KLMA 80411 peptide + 21 s_1583 + 24 s_1591  (cytoplasm)

15720. r_KLMA_80412_peptide_translation
   1339 ATP + 2678 H2O + 1339 GTP + 52 Val-tRNA(Val) + 34 Ile-tRNA(Ile) + 52 Leu-tRNA(Leu) + 15 Trp-tRNA(Trp) + 15 Met-tRNA(Met) + 12 Cys-tRNA(Cys) + 8 His-tRNA(His) + 22 Tyr-tRNA(Tyr) + 55 Ala-tRNA(Ala) + 25 Asn-tRNA(Asn) + 21 Gln-tRNA(Gln) + 50 Gly-tRNA(Gly) + 43 Lys-tRNA(Lys) + 23 Phe-tRNA(Phe) + 29 Pro-tRNA(Pro) + 56 Ser-tRNA(Ser) + 46 Thr-tRNA(Thr) + 38 Asp-tRNA(Asp) + 28 s_0428 + 45 s_0748 -> 2678 H+ + 1339 ADP + 2678 phosphate + 1339 GDP + 52 tRNA(Val), cytoplasmic + 34 tRNA(Ile), cytoplasmic + 52 tRNA(Leu), cytoplasmic + 15 tRNA(Trp), cytoplasmic + 15 tRNA(Met), cytoplasmic + 12 tRNA(Cys), cytoplasmic + 8 tRNA(His), cytoplasmic + 22 tRNA(Tyr), cytoplasmic + 55 tRNA(Ala), cytoplasmic + 25 tRNA(Asn), cytoplasmic + 21 tRNA(Gln), cytoplasmic + 50 tRNA(Gly), cytoplasmic + 43 tRNA(Lys), cytoplasmic + 23 tRNA(Phe), cytoplasmic + 29 tRNA(Pro), cytoplasmic + 56 tRNA(Ser), cytoplasmic + 46 tRNA(Thr), cytoplasmic + 38 tRNA(Asp), cytoplasmic + KLMA 80412 peptide + 28 s_1583 + 45 s_1591  (cytoplasm)

15721. r_KLMA_80415_peptide_translation
   2669 ATP + 5338 H2O + 2669 GTP + 81 Val-tRNA(Val) + 111 Ile-tRNA(Ile) + 158 Leu-tRNA(Leu) + 19 Trp-tRNA(Trp) + 31 Met-tRNA(Met) + 20 Cys-tRNA(Cys) + 15 His-tRNA(His) + 39 Tyr-tRNA(Tyr) + 95 Ala-tRNA(Ala) + 65 Asn-tRNA(Asn) + 44 Gln-tRNA(Gln) + 65 Gly-tRNA(Gly) + 78 Lys-tRNA(Lys) + 68 Phe-tRNA(Phe) + 36 Pro-tRNA(Pro) + 126 Ser-tRNA(Ser) + 77 Thr-tRNA(Thr) + 66 Asp-tRNA(Asp) + 63 s_0428 + 77 s_0748 -> 5338 H+ + 2669 ADP + 5338 phosphate + 2669 GDP + 81 tRNA(Val), cytoplasmic + 111 tRNA(Ile), cytoplasmic + 158 tRNA(Leu), cytoplasmic + 19 tRNA(Trp), cytoplasmic + 31 tRNA(Met), cytoplasmic + 20 tRNA(Cys), cytoplasmic + 15 tRNA(His), cytoplasmic + 39 tRNA(Tyr), cytoplasmic + 95 tRNA(Ala), cytoplasmic + 65 tRNA(Asn), cytoplasmic + 44 tRNA(Gln), cytoplasmic + 65 tRNA(Gly), cytoplasmic + 78 tRNA(Lys), cytoplasmic + 68 tRNA(Phe), cytoplasmic + 36 tRNA(Pro), cytoplasmic + 126 tRNA(Ser), cytoplasmic + 77 tRNA(Thr), cytoplasmic + 66 tRNA(Asp), cytoplasmic + KLMA 80415 peptide + 63 s_1583 + 77 s_1591  (cytoplasm)

15722. r_KLMA_80416_peptide_translation
   1073 ATP + 2146 H2O + 1073 GTP + 44 Val-tRNA(Val) + 60 Ile-tRNA(Ile) + 64 Leu-tRNA(Leu) + 7 Trp-tRNA(Trp) + 10 Met-tRNA(Met) + 10 Cys-tRNA(Cys) + 7 His-tRNA(His) + 22 Tyr-tRNA(Tyr) + 31 Ala-tRNA(Ala) + 26 Asn-tRNA(Asn) + 10 Gln-tRNA(Gln) + 43 Gly-tRNA(Gly) + 21 Lys-tRNA(Lys) + 44 Phe-tRNA(Phe) + 21 Pro-tRNA(Pro) + 45 Ser-tRNA(Ser) + 30 Thr-tRNA(Thr) + 7 Asp-tRNA(Asp) + 10 s_0428 + 24 s_0748 -> 2146 H+ + 1073 ADP + 2146 phosphate + 1073 GDP + 44 tRNA(Val), cytoplasmic + 60 tRNA(Ile), cytoplasmic + 64 tRNA(Leu), cytoplasmic + 7 tRNA(Trp), cytoplasmic + 10 tRNA(Met), cytoplasmic + 10 tRNA(Cys), cytoplasmic + 7 tRNA(His), cytoplasmic + 22 tRNA(Tyr), cytoplasmic + 31 tRNA(Ala), cytoplasmic + 26 tRNA(Asn), cytoplasmic + 10 tRNA(Gln), cytoplasmic + 43 tRNA(Gly), cytoplasmic + 21 tRNA(Lys), cytoplasmic + 44 tRNA(Phe), cytoplasmic + 21 tRNA(Pro), cytoplasmic + 45 tRNA(Ser), cytoplasmic + 30 tRNA(Thr), cytoplasmic + 7 tRNA(Asp), cytoplasmic + KLMA 80416 peptide + 10 s_1583 + 24 s_1591  (cytoplasm)

15723. r_KLMA_80427_peptide_translation
   1041 ATP + 2082 H2O + 1041 GTP + 39 Val-tRNA(Val) + 33 Ile-tRNA(Ile) + 46 Leu-tRNA(Leu) + 15 Trp-tRNA(Trp) + 19 Met-tRNA(Met) + 13 Cys-tRNA(Cys) + 8 His-tRNA(His) + 24 Tyr-tRNA(Tyr) + 49 Ala-tRNA(Ala) + 25 Asn-tRNA(Asn) + 7 Gln-tRNA(Gln) + 50 Gly-tRNA(Gly) + 16 Lys-tRNA(Lys) + 37 Phe-tRNA(Phe) + 17 Pro-tRNA(Pro) + 43 Ser-tRNA(Ser) + 30 Thr-tRNA(Thr) + 14 Asp-tRNA(Asp) + 16 s_0428 + 19 s_0748 -> 2082 H+ + 1041 ADP + 2082 phosphate + 1041 GDP + 39 tRNA(Val), cytoplasmic + 33 tRNA(Ile), cytoplasmic + 46 tRNA(Leu), cytoplasmic + 15 tRNA(Trp), cytoplasmic + 19 tRNA(Met), cytoplasmic + 13 tRNA(Cys), cytoplasmic + 8 tRNA(His), cytoplasmic + 24 tRNA(Tyr), cytoplasmic + 49 tRNA(Ala), cytoplasmic + 25 tRNA(Asn), cytoplasmic + 7 tRNA(Gln), cytoplasmic + 50 tRNA(Gly), cytoplasmic + 16 tRNA(Lys), cytoplasmic + 37 tRNA(Phe), cytoplasmic + 17 tRNA(Pro), cytoplasmic + 43 tRNA(Ser), cytoplasmic + 30 tRNA(Thr), cytoplasmic + 14 tRNA(Asp), cytoplasmic + KLMA 80427 peptide + 16 s_1583 + 19 s_1591  (cytoplasm)

15724. r_KLMA_90002_peptide_translation
   497 ATP + 994 H2O + 497 GTP + 20 Val-tRNA(Val) + 28 Ile-tRNA(Ile) + 26 Leu-tRNA(Leu) + 5 Trp-tRNA(Trp) + 7 Met-tRNA(Met) + 3 Cys-tRNA(Cys) + 5 His-tRNA(His) + 13 Tyr-tRNA(Tyr) + 14 Ala-tRNA(Ala) + 9 Asn-tRNA(Asn) + 10 Gln-tRNA(Gln) + 12 Gly-tRNA(Gly) + 7 Lys-tRNA(Lys) + 14 Phe-tRNA(Phe) + 13 Pro-tRNA(Pro) + 16 Ser-tRNA(Ser) + 12 Thr-tRNA(Thr) + 14 Asp-tRNA(Asp) + 5 s_0428 + 15 s_0748 -> 994 H+ + 497 ADP + 994 phosphate + 497 GDP + 20 tRNA(Val), cytoplasmic + 28 tRNA(Ile), cytoplasmic + 26 tRNA(Leu), cytoplasmic + 5 tRNA(Trp), cytoplasmic + 7 tRNA(Met), cytoplasmic + 3 tRNA(Cys), cytoplasmic + 5 tRNA(His), cytoplasmic + 13 tRNA(Tyr), cytoplasmic + 14 tRNA(Ala), cytoplasmic + 9 tRNA(Asn), cytoplasmic + 10 tRNA(Gln), cytoplasmic + 12 tRNA(Gly), cytoplasmic + 7 tRNA(Lys), cytoplasmic + 14 tRNA(Phe), cytoplasmic + 13 tRNA(Pro), cytoplasmic + 16 tRNA(Ser), cytoplasmic + 12 tRNA(Thr), cytoplasmic + 14 tRNA(Asp), cytoplasmic + KLMA 90002 peptide + 5 s_1583 + 15 s_1591  (cytoplasm)

15725. r_KLMA_90003_peptide_translation
   771 ATP + 1542 H2O + 771 GTP + 35 Val-tRNA(Val) + 39 Ile-tRNA(Ile) + 44 Leu-tRNA(Leu) + 8 Trp-tRNA(Trp) + 13 Met-tRNA(Met) + 5 Cys-tRNA(Cys) + 13 His-tRNA(His) + 19 Tyr-tRNA(Tyr) + 21 Ala-tRNA(Ala) + 19 Asn-tRNA(Asn) + 7 Gln-tRNA(Gln) + 30 Gly-tRNA(Gly) + 7 Lys-tRNA(Lys) + 38 Phe-tRNA(Phe) + 19 Pro-tRNA(Pro) + 27 Ser-tRNA(Ser) + 16 Thr-tRNA(Thr) + 8 Asp-tRNA(Asp) + 11 s_0428 + 6 s_0748 -> 1542 H+ + 771 ADP + 1542 phosphate + 771 GDP + 35 tRNA(Val), cytoplasmic + 39 tRNA(Ile), cytoplasmic + 44 tRNA(Leu), cytoplasmic + 8 tRNA(Trp), cytoplasmic + 13 tRNA(Met), cytoplasmic + 5 tRNA(Cys), cytoplasmic + 13 tRNA(His), cytoplasmic + 19 tRNA(Tyr), cytoplasmic + 21 tRNA(Ala), cytoplasmic + 19 tRNA(Asn), cytoplasmic + 7 tRNA(Gln), cytoplasmic + 30 tRNA(Gly), cytoplasmic + 7 tRNA(Lys), cytoplasmic + 38 tRNA(Phe), cytoplasmic + 19 tRNA(Pro), cytoplasmic + 27 tRNA(Ser), cytoplasmic + 16 tRNA(Thr), cytoplasmic + 8 tRNA(Asp), cytoplasmic + KLMA 90003 peptide + 11 s_1583 + 6 s_1591  (cytoplasm)

15726. r_KLMA_90009_peptide_translation
   99 ATP + 198 H2O + 99 GTP + 5 Val-tRNA(Val) + 3 Ile-tRNA(Ile) + 12 Leu-tRNA(Leu) + 2 Met-tRNA(Met) + 4 Tyr-tRNA(Tyr) + 2 Ala-tRNA(Ala) + Asn-tRNA(Asn) + 4 Gln-tRNA(Gln) + Gly-tRNA(Gly) + Lys-tRNA(Lys) + 6 Phe-tRNA(Phe) + 3 Pro-tRNA(Pro) + 2 Ser-tRNA(Ser) + Thr-tRNA(Thr) + 2 s_0428 -> 198 H+ + 99 ADP + 198 phosphate + 99 GDP + 5 tRNA(Val), cytoplasmic + 3 tRNA(Ile), cytoplasmic + 12 tRNA(Leu), cytoplasmic + 2 tRNA(Met), cytoplasmic + 4 tRNA(Tyr), cytoplasmic + 2 tRNA(Ala), cytoplasmic + tRNA(Asn), cytoplasmic + 4 tRNA(Gln), cytoplasmic + tRNA(Gly), cytoplasmic + tRNA(Lys), cytoplasmic + 6 tRNA(Phe), cytoplasmic + 3 tRNA(Pro), cytoplasmic + 2 tRNA(Ser), cytoplasmic + tRNA(Thr), cytoplasmic + KLMA 90009 peptide + 2 s_1583  (cytoplasm)

15727. r_KLMA_90010_peptide_translation
   515 ATP + 1030 H2O + 515 GTP + 20 Val-tRNA(Val) + 30 Ile-tRNA(Ile) + 46 Leu-tRNA(Leu) + 5 Trp-tRNA(Trp) + 6 Met-tRNA(Met) + 4 His-tRNA(His) + 9 Tyr-tRNA(Tyr) + 11 Ala-tRNA(Ala) + 10 Asn-tRNA(Asn) + 4 Gln-tRNA(Gln) + 19 Gly-tRNA(Gly) + 6 Lys-tRNA(Lys) + 26 Phe-tRNA(Phe) + 9 Pro-tRNA(Pro) + 25 Ser-tRNA(Ser) + 16 Thr-tRNA(Thr) + 4 Asp-tRNA(Asp) + 3 s_0428 + 4 s_0748 -> 1030 H+ + 515 ADP + 1030 phosphate + 515 GDP + 20 tRNA(Val), cytoplasmic + 30 tRNA(Ile), cytoplasmic + 46 tRNA(Leu), cytoplasmic + 5 tRNA(Trp), cytoplasmic + 6 tRNA(Met), cytoplasmic + 4 tRNA(His), cytoplasmic + 9 tRNA(Tyr), cytoplasmic + 11 tRNA(Ala), cytoplasmic + 10 tRNA(Asn), cytoplasmic + 4 tRNA(Gln), cytoplasmic + 19 tRNA(Gly), cytoplasmic + 6 tRNA(Lys), cytoplasmic + 26 tRNA(Phe), cytoplasmic + 9 tRNA(Pro), cytoplasmic + 25 tRNA(Ser), cytoplasmic + 16 tRNA(Thr), cytoplasmic + 4 tRNA(Asp), cytoplasmic + KLMA 90010 peptide + 3 s_1583 + 4 s_1591  (cytoplasm)

15728. r_KLMA_90011_peptide_translation
   541 ATP + 1082 H2O + 541 GTP + 22 Val-tRNA(Val) + 25 Ile-tRNA(Ile) + 35 Leu-tRNA(Leu) + 9 Trp-tRNA(Trp) + 10 Met-tRNA(Met) + Cys-tRNA(Cys) + 15 His-tRNA(His) + 17 Tyr-tRNA(Tyr) + 20 Ala-tRNA(Ala) + 6 Asn-tRNA(Asn) + 5 Gln-tRNA(Gln) + 20 Gly-tRNA(Gly) + 3 Lys-tRNA(Lys) + 17 Phe-tRNA(Phe) + 9 Pro-tRNA(Pro) + 16 Ser-tRNA(Ser) + 23 Thr-tRNA(Thr) + 5 Asp-tRNA(Asp) + 6 s_0428 + 6 s_0748 -> 1082 H+ + 541 ADP + 1082 phosphate + 541 GDP + 22 tRNA(Val), cytoplasmic + 25 tRNA(Ile), cytoplasmic + 35 tRNA(Leu), cytoplasmic + 9 tRNA(Trp), cytoplasmic + 10 tRNA(Met), cytoplasmic + tRNA(Cys), cytoplasmic + 15 tRNA(His), cytoplasmic + 17 tRNA(Tyr), cytoplasmic + 20 tRNA(Ala), cytoplasmic + 6 tRNA(Asn), cytoplasmic + 5 tRNA(Gln), cytoplasmic + 20 tRNA(Gly), cytoplasmic + 3 tRNA(Lys), cytoplasmic + 17 tRNA(Phe), cytoplasmic + 9 tRNA(Pro), cytoplasmic + 16 tRNA(Ser), cytoplasmic + 23 tRNA(Thr), cytoplasmic + 5 tRNA(Asp), cytoplasmic + KLMA 90011 peptide + 6 s_1583 + 6 s_1591  (cytoplasm)

15729. r_KLMA_90012_peptide_translation
   153 ATP + 306 H2O + 153 GTP + 4 Val-tRNA(Val) + 9 Ile-tRNA(Ile) + 14 Leu-tRNA(Leu) + 3 Met-tRNA(Met) + Cys-tRNA(Cys) + 2 Tyr-tRNA(Tyr) + 10 Ala-tRNA(Ala) + Asn-tRNA(Asn) + 2 Gln-tRNA(Gln) + 9 Gly-tRNA(Gly) + 2 Lys-tRNA(Lys) + 5 Phe-tRNA(Phe) + 2 Pro-tRNA(Pro) + 6 Ser-tRNA(Ser) + 3 Thr-tRNA(Thr) + Asp-tRNA(Asp) + s_0428 + s_0748 -> 306 H+ + 153 ADP + 306 phosphate + 153 GDP + 4 tRNA(Val), cytoplasmic + 9 tRNA(Ile), cytoplasmic + 14 tRNA(Leu), cytoplasmic + 3 tRNA(Met), cytoplasmic + tRNA(Cys), cytoplasmic + 2 tRNA(Tyr), cytoplasmic + 10 tRNA(Ala), cytoplasmic + tRNA(Asn), cytoplasmic + 2 tRNA(Gln), cytoplasmic + 9 tRNA(Gly), cytoplasmic + 2 tRNA(Lys), cytoplasmic + 5 tRNA(Phe), cytoplasmic + 2 tRNA(Pro), cytoplasmic + 6 tRNA(Ser), cytoplasmic + 3 tRNA(Thr), cytoplasmic + tRNA(Asp), cytoplasmic + KLMA 90012 peptide + s_1583 + s_1591  (cytoplasm)

15730. sec_Sgt2_Get4_Get5_complex_formation
   KLMA 80036 folding + KLMA 40185 folding + KLMA 10400 folding -> sec Sgt2 Get4 Get5 complex  (cytoplasm)

15731. sec_Get3_complex_formation
   KLMA 20650 folding -> sec Get3 complex  (cytoplasm)

15732. sec_OSTC_complex_formation
   KLMA_30378_folding [cell envelope] + KLMA_20114_folding [endoplasmic reticulum membrane] + KLMA_80229_folding [endoplasmic reticulum membrane] + KLMA_80204_folding [endoplasmic reticulum membrane] + KLMA_40592_folding [endoplasmic reticulum membrane] + KLMA_50390_folding [endoplasmic reticulum membrane] + 2 KLMA_20382_folding [endoplasmic reticulum membrane] + KLMA 50598 folding [cytoplasm] -> sec_OSTC_complex [endoplasmic reticulum membrane]

15733. KLMA_10049 signal peptide recognition
   KLMA 10049 peptide -> KLMA 10049 translocate 1  (cytoplasm)

15734. KLMA_10049 signal peptide recognition
   KLMA 10049 translocate 1 -> KLMA 10049 translocate 2  (cytoplasm)

15735. Biding of KLMA_10049-SRPC-SRC to the translocator SEC61C SRCPC and SRC dissociation
   2 H2O + 2 GTP + KLMA 10049 translocate 2 -> H+ + 2 phosphate + 2 GDP + KLMA 10049 translocate 3  (cytoplasm)

15736. Biding of KLMA_10049-SRPC-SRC to the translocator SEC61C alternative SRCPC and SRC dissociation
   2 H2O + 2 GTP + KLMA 10049 translocate 2 -> H+ + 2 phosphate + 2 GDP + KLMA 10049 translocate 3  (cytoplasm)

15737. KLMA_10094 signal peptide recognition
   KLMA 10094 peptide -> KLMA 10094 translocate 1  (cytoplasm)

15738. KLMA_10094 signal peptide recognition
   KLMA 10094 translocate 1 -> KLMA 10094 translocate 2  (cytoplasm)

15739. Biding of KLMA_10094-SRPC-SRC to the translocator SEC61C SRCPC and SRC dissociation
   2 H2O + 2 GTP + KLMA 10094 translocate 2 -> H+ + 2 phosphate + 2 GDP + KLMA 10094 translocate 3  (cytoplasm)

15740. Biding of KLMA_10094-SRPC-SRC to the translocator SEC61C alternative SRCPC and SRC dissociation
   2 H2O + 2 GTP + KLMA 10094 translocate 2 -> H+ + 2 phosphate + 2 GDP + KLMA 10094 translocate 3  (cytoplasm)

15741. KLMA_10112 folding into c
   KLMA 10112 peptide -> KLMA 10112 folding  (cytoplasm)

15742. KLMA_10112 Misfolding
   KLMA 10112 folding -> KLMA 10112 misfolding  (cytoplasm)

15743. KLMA_10112 Misfolding
   KLMA 10112 misfolding -> KLMA 10112 subunit  (cytoplasm)

15744. r_KLMA_10112_subunit_degradation
   452 ATP + 452 H2O + KLMA 10112 subunit -> 452 H+ + 452 ADP + 452 phosphate + 25 L-glycine + 26 L-serine + 26 L-glutamate + 17 L-glutamine + 19 L-aspartate + 15 L-alanine + 20 L-asparagine + 11 L-arginine + 12 L-threonine + 2 L-cysteine + L-tryptophan + 11 L-methionine + 29 L-leucine + 21 L-valine + 22 L-isoleucine + 34 L-lysine + 26 L-proline + 2 L-histidine + 19 L-phenylalanine + 11 L-tyrosine  (cytoplasm)

15745. KLMA_10371 signal peptide recognition
   KLMA 10371 peptide -> KLMA 10371 translocate 1  (cytoplasm)

15746. KLMA_10371 signal peptide recognition
   KLMA 10371 translocate 1 -> KLMA 10371 translocate 2  (cytoplasm)

15747. Biding of KLMA_10371-SRPC-SRC to the translocator SEC61C SRCPC and SRC dissociation
   2 H2O + 2 GTP + KLMA 10371 translocate 2 -> H+ + 2 phosphate + 2 GDP + KLMA 10371 translocate 3  (cytoplasm)

15748. Biding of KLMA_10371-SRPC-SRC to the translocator SEC61C alternative SRCPC and SRC dissociation
   2 H2O + 2 GTP + KLMA 10371 translocate 2 -> H+ + 2 phosphate + 2 GDP + KLMA 10371 translocate 3  (cytoplasm)

15749. KLMA_10400 folding into c
   KLMA 10400 peptide -> KLMA 10400 folding  (cytoplasm)

15750. KLMA_10400 Misfolding
   KLMA 10400 folding -> KLMA 10400 misfolding  (cytoplasm)

15751. KLMA_10400 Misfolding
   KLMA 10400 misfolding -> KLMA 10400 subunit  (cytoplasm)

15752. r_KLMA_10400_subunit_degradation
   279 ATP + 279 H2O + KLMA 10400 subunit -> 279 H+ + 279 ADP + 279 phosphate + 6 L-glycine + 14 L-serine + 17 L-glutamate + 8 L-glutamine + 13 L-aspartate + 25 L-alanine + 6 L-asparagine + 6 L-arginine + 13 L-threonine + 2 L-tryptophan + 4 L-methionine + 25 L-leucine + 16 L-valine + 11 L-isoleucine + 21 L-lysine + 18 L-proline + 2 L-histidine + 6 L-phenylalanine + 3 L-tyrosine  (cytoplasm)

15753. KLMA_10441 signal peptide recognition
   KLMA 10441 peptide -> KLMA 10441 translocate 1  (cytoplasm)

15754. KLMA_10441 signal peptide recognition
   KLMA 10441 translocate 1 -> KLMA 10441 translocate 2  (cytoplasm)

15755. Biding of KLMA_10441-SRPC-SRC to the translocator SEC61C SRCPC and SRC dissociation
   2 H2O + 2 GTP + KLMA 10441 translocate 2 -> H+ + 2 phosphate + 2 GDP + KLMA 10441 translocate 3  (cytoplasm)

15756. Biding of KLMA_10441-SRPC-SRC to the translocator SEC61C alternative SRCPC and SRC dissociation
   2 H2O + 2 GTP + KLMA 10441 translocate 2 -> H+ + 2 phosphate + 2 GDP + KLMA 10441 translocate 3  (cytoplasm)

15757. KLMA_10448 signal peptide recognition
   KLMA 10448 peptide -> KLMA 10448 translocate 1  (cytoplasm)

15758. KLMA_10448 signal peptide recognition
   KLMA 10448 translocate 1 -> KLMA 10448 translocate 2  (cytoplasm)

15759. Biding of KLMA_10448-SRPC-SRC to the translocator SEC61C SRCPC and SRC dissociation
   2 H2O + 2 GTP + KLMA 10448 translocate 2 -> H+ + 2 phosphate + 2 GDP + KLMA 10448 translocate 3  (cytoplasm)

15760. Biding of KLMA_10448-SRPC-SRC to the translocator SEC61C alternative SRCPC and SRC dissociation
   2 H2O + 2 GTP + KLMA 10448 translocate 2 -> H+ + 2 phosphate + 2 GDP + KLMA 10448 translocate 3  (cytoplasm)

15761. KLMA_10478 signal peptide recognition
   KLMA 10478 peptide -> KLMA 10478 translocate 1  (cytoplasm)

15762. KLMA_10478 signal peptide recognition
   KLMA 10478 translocate 1 -> KLMA 10478 translocate 2  (cytoplasm)

15763. Biding of KLMA_10478-SRPC-SRC to the translocator SEC61C SRCPC and SRC dissociation
   2 H2O + 2 GTP + KLMA 10478 translocate 2 -> H+ + 2 phosphate + 2 GDP + KLMA 10478 translocate 3  (cytoplasm)

15764. Biding of KLMA_10478-SRPC-SRC to the translocator SEC61C alternative SRCPC and SRC dissociation
   2 H2O + 2 GTP + KLMA 10478 translocate 2 -> H+ + 2 phosphate + 2 GDP + KLMA 10478 translocate 3  (cytoplasm)

15765. KLMA_10480 folding into c
   KLMA 10480 peptide -> KLMA 10480 folding  (cytoplasm)

15766. KLMA_10480 Misfolding
   KLMA 10480 folding -> KLMA 10480 misfolding  (cytoplasm)

15767. KLMA_10480 Misfolding
   KLMA 10480 misfolding -> KLMA 10480 subunit  (cytoplasm)

15768. r_KLMA_10480_subunit_degradation
   1082 ATP + 1082 H2O + KLMA 10480 subunit -> 1082 H+ + 1082 ADP + 1082 phosphate + 15 L-glycine + 95 L-serine + 68 L-glutamate + 28 L-glutamine + 73 L-aspartate + 58 L-alanine + 42 L-asparagine + 39 L-arginine + 33 L-threonine + 10 L-cysteine + 5 L-tryptophan + 13 L-methionine + 90 L-leucine + 54 L-valine + 56 L-isoleucine + 49 L-lysine + 34 L-proline + 15 L-histidine + 34 L-phenylalanine + 23 L-tyrosine  (cytoplasm)

15769. KLMA_10548 signal peptide recognition
   KLMA 10548 peptide -> KLMA 10548 translocate 1  (cytoplasm)

15770. KLMA_10548 signal peptide recognition
   KLMA 10548 translocate 1 -> KLMA 10548 translocate 2  (cytoplasm)

15771. Biding of KLMA_10548-SRPC-SRC to the translocator SEC61C SRCPC and SRC dissociation
   2 H2O + 2 GTP + KLMA 10548 translocate 2 -> H+ + 2 phosphate + 2 GDP + KLMA 10548 translocate 3  (cytoplasm)

15772. Biding of KLMA_10548-SRPC-SRC to the translocator SEC61C alternative SRCPC and SRC dissociation
   2 H2O + 2 GTP + KLMA 10548 translocate 2 -> H+ + 2 phosphate + 2 GDP + KLMA 10548 translocate 3  (cytoplasm)

15773. KLMA_10585 folding into c
   KLMA 10585 peptide -> KLMA 10585 folding  (cytoplasm)

15774. KLMA_10585 Misfolding
   KLMA 10585 folding -> KLMA 10585 misfolding  (cytoplasm)

15775. KLMA_10585 Misfolding
   KLMA 10585 misfolding -> KLMA 10585 subunit  (cytoplasm)

15776. r_KLMA_10585_subunit_degradation
   503 ATP + 503 H2O + KLMA 10585 subunit -> 503 H+ + 503 ADP + 503 phosphate + 50 L-glycine + 41 L-serine + 16 L-glutamate + 27 L-glutamine + 19 L-aspartate + 52 L-alanine + 25 L-asparagine + 15 L-arginine + 17 L-threonine + L-tryptophan + 17 L-methionine + 24 L-leucine + 14 L-valine + 11 L-isoleucine + 8 L-lysine + 25 L-proline + 4 L-histidine + 18 L-phenylalanine + 4 L-tyrosine  (cytoplasm)

15777. KLMA_10588 folding into c
   KLMA 10588 peptide -> KLMA 10588 folding  (cytoplasm)

15778. KLMA_10588 Misfolding
   KLMA 10588 folding -> KLMA 10588 misfolding  (cytoplasm)

15779. KLMA_10588 Misfolding
   KLMA 10588 misfolding -> KLMA 10588 subunit  (cytoplasm)

15780. r_KLMA_10588_subunit_degradation
   357 ATP + 357 H2O + KLMA 10588 subunit -> 357 H+ + 357 ADP + 357 phosphate + 19 L-glycine + 19 L-serine + 20 L-glutamate + 16 L-glutamine + 17 L-aspartate + 20 L-alanine + 7 L-asparagine + 14 L-arginine + 10 L-threonine + 2 L-cysteine + 9 L-methionine + 20 L-leucine + 18 L-valine + 16 L-isoleucine + 23 L-lysine + 24 L-proline + 7 L-histidine + 10 L-phenylalanine + 5 L-tyrosine  (cytoplasm)

15781. KLMA_10618 signal peptide recognition
   KLMA 10618 peptide -> KLMA 10618 translocate 1  (cytoplasm)

15782. KLMA_10618 signal peptide recognition
   KLMA 10618 translocate 1 -> KLMA 10618 translocate 2  (cytoplasm)

15783. Biding of KLMA_10618-SRPC-SRC to the translocator SEC61C SRCPC and SRC dissociation
   2 H2O + 2 GTP + KLMA 10618 translocate 2 -> H+ + 2 phosphate + 2 GDP + KLMA 10618 translocate 3  (cytoplasm)

15784. Biding of KLMA_10618-SRPC-SRC to the translocator SEC61C alternative SRCPC and SRC dissociation
   2 H2O + 2 GTP + KLMA 10618 translocate 2 -> H+ + 2 phosphate + 2 GDP + KLMA 10618 translocate 3  (cytoplasm)

15785. KLMA_10729 folding into c
   KLMA 10729 peptide -> KLMA 10729 folding  (cytoplasm)

15786. KLMA_10729 Misfolding
   KLMA 10729 folding -> KLMA 10729 misfolding  (cytoplasm)

15787. KLMA_10729 Misfolding
   KLMA 10729 misfolding -> KLMA 10729 subunit  (cytoplasm)

15788. r_KLMA_10729_subunit_degradation
   1790 ATP + 1790 H2O + KLMA 10729 subunit -> 1790 H+ + 1790 ADP + 1790 phosphate + 50 L-glycine + 124 L-serine + 90 L-glutamate + 54 L-glutamine + 108 L-aspartate + 72 L-alanine + 81 L-asparagine + 40 L-arginine + 64 L-threonine + 19 L-cysteine + 9 L-tryptophan + 19 L-methionine + 177 L-leucine + 88 L-valine + 114 L-isoleucine + 95 L-lysine + 50 L-proline + 24 L-histidine + 63 L-phenylalanine + 37 L-tyrosine  (cytoplasm)

15789. KLMA_10751 signal peptide recognition
   KLMA 10751 peptide -> KLMA 10751 translocate 1  (cytoplasm)

15790. KLMA_10751 signal peptide recognition
   KLMA 10751 translocate 1 -> KLMA 10751 translocate 2  (cytoplasm)

15791. Biding of KLMA_10751-SRPC-SRC to the translocator SEC61C SRCPC and SRC dissociation
   2 H2O + 2 GTP + KLMA 10751 translocate 2 -> H+ + 2 phosphate + 2 GDP + KLMA 10751 translocate 3  (cytoplasm)

15792. Biding of KLMA_10751-SRPC-SRC to the translocator SEC61C alternative SRCPC and SRC dissociation
   2 H2O + 2 GTP + KLMA 10751 translocate 2 -> H+ + 2 phosphate + 2 GDP + KLMA 10751 translocate 3  (cytoplasm)

15793. KLMA_10779_Post_translation_PSTA_sec_RAC_complex
   KLMA 10779 peptide -> KLMA 10779 translocate 1  (cytoplasm)

15794. KLMA_10779_Post_translation_PSTA_sec_Ssa1_Ydj1_Snl1_complex
   ATP + H2O + KLMA 10779 translocate 1 -> H+ + ADP + phosphate + KLMA 10779 translocate 2  (cytoplasm)

15795. KLMA_10779_Post_translation_PSTA_sec_SEC61SEC63C_complex
   KLMA 10779 translocate 2 -> KLMA 10779 translocate 3  (cytoplasm)

15796. KLMA_10793_Post_translation_PSTA_sec_RAC_complex
   KLMA 10793 peptide -> KLMA 10793 translocate 1  (cytoplasm)

15797. KLMA_10793_Post_translation_PSTA_sec_Ssa1_Ydj1_Snl1_complex
   ATP + H2O + KLMA 10793 translocate 1 -> H+ + ADP + phosphate + KLMA 10793 translocate 2  (cytoplasm)

15798. KLMA_10793_Post_translation_PSTA_sec_SEC61SEC63C_complex
   KLMA 10793 translocate 2 -> KLMA 10793 translocate 3  (cytoplasm)

15799. KLMA_10796 folding into c
   KLMA 10796 peptide -> KLMA 10796 folding  (cytoplasm)

15800. KLMA_10796 Misfolding
   KLMA 10796 folding -> KLMA 10796 misfolding  (cytoplasm)

15801. KLMA_10796 Misfolding
   KLMA 10796 misfolding -> KLMA 10796 subunit  (cytoplasm)

15802. r_KLMA_10796_subunit_degradation
   460 ATP + 460 H2O + KLMA 10796 subunit -> 460 H+ + 460 ADP + 460 phosphate + 17 L-glycine + 28 L-serine + 29 L-glutamate + 15 L-glutamine + 27 L-aspartate + 14 L-alanine + 23 L-asparagine + 22 L-arginine + 17 L-threonine + 12 L-cysteine + 10 L-tryptophan + 6 L-methionine + 36 L-leucine + 13 L-valine + 14 L-isoleucine + 25 L-lysine + 7 L-proline + 5 L-histidine + 15 L-phenylalanine + 20 L-tyrosine  (cytoplasm)

15803. KLMA_10812 folding into c
   KLMA 10812 peptide -> KLMA 10812 folding  (cytoplasm)

15804. KLMA_10812 Misfolding
   KLMA 10812 folding -> KLMA 10812 misfolding  (cytoplasm)

15805. KLMA_10812 Misfolding
   KLMA 10812 misfolding -> KLMA 10812 subunit  (cytoplasm)

15806. r_KLMA_10812_subunit_degradation
   774 ATP + 774 H2O + KLMA 10812 subunit -> 774 H+ + 774 ADP + 774 phosphate + 37 L-glycine + 57 L-serine + 41 L-glutamate + 33 L-glutamine + 29 L-aspartate + 33 L-alanine + 27 L-asparagine + 22 L-arginine + 42 L-threonine + 9 L-cysteine + 8 L-tryptophan + 15 L-methionine + 55 L-leucine + 35 L-valine + 29 L-isoleucine + 33 L-lysine + 26 L-proline + 25 L-histidine + 22 L-phenylalanine + 19 L-tyrosine  (cytoplasm)

15807. KLMA_20068 signal peptide recognition
   KLMA 20068 peptide -> KLMA 20068 translocate 1  (cytoplasm)

15808. KLMA_20068 signal peptide recognition
   KLMA 20068 translocate 1 -> KLMA 20068 translocate 2  (cytoplasm)

15809. Biding of KLMA_20068-SRPC-SRC to the translocator SEC61C SRCPC and SRC dissociation
   2 H2O + 2 GTP + KLMA 20068 translocate 2 -> H+ + 2 phosphate + 2 GDP + KLMA 20068 translocate 3  (cytoplasm)

15810. Biding of KLMA_20068-SRPC-SRC to the translocator SEC61C alternative SRCPC and SRC dissociation
   2 H2O + 2 GTP + KLMA 20068 translocate 2 -> H+ + 2 phosphate + 2 GDP + KLMA 20068 translocate 3  (cytoplasm)

15811. KLMA_20078 folding into c
   KLMA 20078 peptide -> KLMA 20078 folding  (cytoplasm)

15812. KLMA_20078 Misfolding
   KLMA 20078 folding -> KLMA 20078 misfolding  (cytoplasm)

15813. KLMA_20078 Misfolding
   KLMA 20078 misfolding -> KLMA 20078 subunit  (cytoplasm)

15814. r_KLMA_20078_subunit_degradation
   936 ATP + 936 H2O + KLMA 20078 subunit -> 936 H+ + 936 ADP + 936 phosphate + 21 L-glycine + 79 L-serine + 44 L-glutamate + 46 L-glutamine + 44 L-aspartate + 39 L-alanine + 44 L-asparagine + 44 L-arginine + 46 L-threonine + 5 L-cysteine + 4 L-tryptophan + 24 L-methionine + 81 L-leucine + 40 L-valine + 36 L-isoleucine + 54 L-lysine + 23 L-proline + 12 L-histidine + 24 L-phenylalanine + 11 L-tyrosine  (cytoplasm)

15815. KLMA_20081 folding into c
   KLMA 20081 peptide -> KLMA 20081 folding  (cytoplasm)

15816. KLMA_20081 Misfolding
   KLMA 20081 folding -> KLMA 20081 misfolding  (cytoplasm)

15817. KLMA_20081 Misfolding
   KLMA 20081 misfolding -> KLMA 20081 subunit  (cytoplasm)

15818. r_KLMA_20081_subunit_degradation
   1279 ATP + 1279 H2O + KLMA 20081 subunit -> 1279 H+ + 1279 ADP + 1279 phosphate + 33 L-glycine + 90 L-serine + 71 L-glutamate + 40 L-glutamine + 63 L-aspartate + 58 L-alanine + 62 L-asparagine + 34 L-arginine + 69 L-threonine + 6 L-cysteine + 9 L-tryptophan + 24 L-methionine + 120 L-leucine + 51 L-valine + 59 L-isoleucine + 74 L-lysine + 19 L-proline + 23 L-histidine + 55 L-phenylalanine + 25 L-tyrosine  (cytoplasm)

15819. KLMA_20264 folding into c
   KLMA 20264 peptide -> KLMA 20264 folding  (cytoplasm)

15820. KLMA_20264 Misfolding
   KLMA 20264 folding -> KLMA 20264 misfolding  (cytoplasm)

15821. KLMA_20264 Misfolding
   KLMA 20264 misfolding -> KLMA 20264 subunit  (cytoplasm)

15822. r_KLMA_20264_subunit_degradation
   2150 ATP + 2150 H2O + KLMA 20264 subunit -> 2150 H+ + 2150 ADP + 2150 phosphate + 62 L-glycine + 105 L-serine + 123 L-glutamate + 71 L-glutamine + 98 L-aspartate + 127 L-alanine + 114 L-asparagine + 52 L-arginine + 83 L-threonine + 12 L-cysteine + 13 L-tryptophan + 16 L-methionine + 196 L-leucine + 120 L-valine + 122 L-isoleucine + 115 L-lysine + 55 L-proline + 28 L-histidine + 73 L-phenylalanine + 70 L-tyrosine  (cytoplasm)

15823. KLMA_20353 signal peptide recognition
   KLMA 20353 peptide -> KLMA 20353 translocate 1  (cytoplasm)

15824. KLMA_20353 signal peptide recognition
   KLMA 20353 translocate 1 -> KLMA 20353 translocate 2  (cytoplasm)

15825. Biding of KLMA_20353-SRPC-SRC to the translocator SEC61C SRCPC and SRC dissociation
   2 H2O + 2 GTP + KLMA 20353 translocate 2 -> H+ + 2 phosphate + 2 GDP + KLMA 20353 translocate 3  (cytoplasm)

15826. Biding of KLMA_20353-SRPC-SRC to the translocator SEC61C alternative SRCPC and SRC dissociation
   2 H2O + 2 GTP + KLMA 20353 translocate 2 -> H+ + 2 phosphate + 2 GDP + KLMA 20353 translocate 3  (cytoplasm)

15827. KLMA_20382 signal peptide recognition
   KLMA 20382 peptide -> KLMA 20382 translocate 1  (cytoplasm)

15828. KLMA_20382 signal peptide recognition
   KLMA 20382 translocate 1 -> KLMA 20382 translocate 2  (cytoplasm)

15829. Biding of KLMA_20382-SRPC-SRC to the translocator SEC61C SRCPC and SRC dissociation
   2 H2O + 2 GTP + KLMA 20382 translocate 2 -> H+ + 2 phosphate + 2 GDP + KLMA 20382 translocate 3  (cytoplasm)

15830. Biding of KLMA_20382-SRPC-SRC to the translocator SEC61C alternative SRCPC and SRC dissociation
   2 H2O + 2 GTP + KLMA 20382 translocate 2 -> H+ + 2 phosphate + 2 GDP + KLMA 20382 translocate 3  (cytoplasm)

15831. KLMA_20391 folding into c
   KLMA 20391 peptide -> KLMA 20391 folding  (cytoplasm)

15832. KLMA_20391 Misfolding
   KLMA 20391 folding -> KLMA 20391 misfolding  (cytoplasm)

15833. KLMA_20391 Misfolding
   KLMA 20391 misfolding -> KLMA 20391 subunit  (cytoplasm)